One subsystem of 1196179.3 (emmamglass/PATHGENN), a genome-scale metabolic model of Listeria monocytogenes serotype 1/2a str. 99-6370: 3 reactions and 3 genes.
The model file names no subsystems; reactions are grouped by the subsystem or pathway that their identifiers have in BiGG, VMH, KEGG or MetaCyc, so a group may be only a fragment of its pathway.
Identifiers like lmo:lmo1904 are KEGG genes, often of other species, which seem to stand in for this genome's matching genes.

- BIOT + ATP -> Biotinyl-5-AMP + PPi in the cytosol. Biotin:CoA ligase (AMP-forming) (EC 6.2.1.11, 6.3.4.10, 6.3.4.11), encoded by lmo:lmo1904 or wci:WS105_0555.
- Apo-[carboxylase] + Biotinyl-5-AMP <-> Holo-[carboxylase] + AMP + 2 H+ in the cytosol. Biotinyl-5'-AMP:apo-[carboxylase] ligase (AMP-forming) (EC 6.3.4.10, 6.3.4.11, 6.3.4.15), encoded by lmo:lmo1904 or wci:WS105_0555.
- 7-8-Diaminononanoate + ATP + CO2 -> Dethiobiotin + ADP + Phosphate + 3 H+ in the cytosol. 7,8-Diaminononanoate:carbon-dioxide cyclo-ligase (EC 6.3.3.3), encoded by sgl:SG1466.

Genes: lmo:lmo1904, wci:WS105_0555, sgl:SG1466

Subsystem: Biotin metabolism